Cardiolipin Biosynthesis CL(a-13:0/a-17:0/19:0/i-24:0) (SMP0418651)

Organism: Mus musculus
Category: Metabolite Pathway / Metabolic

Summary
Cardiolipin (CL) is an important component of the inner mitochondrial membrane where it constitutes about 20% of the total lipid composition. It is essential for the optimal function of numerous enzymes that are involved in mitochondrial energy metabolism (Wikipedia). Cardiolipin biosynthesis occurs mainly in the mitochondria, but there also exists an alternative synthesis route for CDP-diacylglycerol that takes place in the endoplasmic reticulum. This second route may supplement this pathway. All membrane-localized enzymes are coloured dark green in the image. First, dihydroxyacetone phosphate (or glycerone phosphate) from glycolysis is used by the cytosolic enzyme glycerol-3-phosphate dehydrogenase [NAD(+)] to synthesize sn-glycerol 3-phosphate. Second, the mitochondrial outer membrane enzyme glycerol-3-phosphate acyltransferase esterifies an acyl-group to the sn-1 position of sn-glycerol 3-phosphate to form 1-acyl-sn-glycerol 3-phosphate (lysophosphatidic acid or LPA). Third, the enzyme 1-acyl-sn-glycerol-3-phosphate acyltransferase converts LPA into phosphatidic acid (PA or 1,2-diacyl-sn-glycerol 3-phosphate) by esterifying an acyl-group to the sn-2 position of the glycerol backbone. PA is then transferred to the inner mitochondrial membrane to continue cardiolipin synthesis. Fourth, magnesium-dependent phosphatidate cytidylyltransferase catalyzes the conversion of PA into CDP-diacylglycerol. Fifth, CDP-diacylglycerol--glycerol-3-phosphate 3-phosphatidyltransferase synthesizes phosphatidylglycerophosphate (PGP). Sixth, phosphatidylglycerophosphatase and protein-tyrosine phosphatase dephosphorylates PGP to form phosphatidylglycerol (PG). Last, cardiolipin synthase catalyzes the synthesis of cardiolipin by transferring a phosphatidyl group from a second CDP-diacylglycerol to PG. It requires a divalent metal cation cofactor.

Reactions among these elements
1. Dihydroxyacetone phosphate + NADH => Glycerol 3-phosphate + NAD; catalysed by Glycerol-3-phosphate dehydrogenase [NAD(+)], cytoplasmic (Gpd1)
2. Anteisotridecanoyl-CoA + Glycerol 3-phosphate => Coenzyme A + LysoPA(a-13:0/0:0); catalysed by Glycerol-3-phosphate acyltransferase
3. LysoPA(a-13:0/0:0) + Anteisoheptadecanoyl-CoA => PA(a-13:0/a-17:0) + Coenzyme A; catalysed by 1-Acyl-sn-glycerol-3-phosphate acyltransferase epsilon
4. Cytidine triphosphate + PA(a-13:0/a-17:0) => Pyrophosphate + CDP-DG(a-13:0/a-17:0); catalysed by Phosphatidate cytidylyltransferase 2
5. CDP-DG(a-13:0/a-17:0) + Glycerol 3-phosphate => PGP(a-13:0/a-17:0) + Cytidine monophosphate; catalysed by CDP-diacylglycerol--glycerol-3-phosphate 3-phosphatidyltransferase, mitochondrial

Proteins
Glycerol-3-phosphate dehydrogenase [NAD(+)], cytoplasmic (Gpd1, P13707); Glycerol-3-phosphate dehydrogenase [NAD(+)], cytoplasmic (Gpd1, Q5DTS5); 1-Acyl-sn-glycerol-3-phosphate acyltransferase epsilon (Agpat5, Q9D1E8); 1-acyl-sn-glycerol-3-phosphate acyltransferase epsilon (Agpat5, Q8CGN6); Phosphatidate cytidylyltransferase 2 (Cds2, Q99L43); Phosphatidate cytidylyltransferase 2 (Cds2, Q6NSU1); CDP-diacylglycerol--glycerol-3-phosphate 3-phosphatidyltransferase, mitochondrial (Pgs1, Q8BHF7); CDP-diacylglycerol--glycerol-3-phosphate 3-phosphatidyltransferase, mitochondrial (Pgs1, Q8R4R7); Phosphatidylglycerophosphatase and protein-tyrosine phosphatase 1 (Ptpmt1, Q66GT5); Phosphatidylglycerophosphatase and protein-tyrosine phosphatase 1 (Ptpmt1, Q9D622); Glycerol-3-phosphate acyltransferase; Cardiolipin synthase

Genes in the diagram
Gpam, Crls1

Metabolites
Anteisoheptadecanoyl-CoA; Anteisotridecanoyl-CoA; CDP-DG(a-13:0/a-17:0); Coenzyme A; Cytidine monophosphate; Cytidine triphosphate; Dihydroxyacetone phosphate; Glycerol 3-phosphate; Hydrogen Ion; LysoPA(a-13:0/0:0); NAD; NADH; PA(a-13:0/a-17:0); PG(16:0/16:0); PGP(a-13:0/a-17:0); Phosphate; Pyrophosphate; Water

References
PMID 3027100, PMID 3755721, PMID 3015943, PMID 1721057, PMID 16682971, PMID 16141072